Organism: Homo sapiens
Category: Metabolic

Description:
A triglyceride (TG, triacylglycerol, TAG, or triacylglyceride) is an ester derived from glycerol and three fatty acids. Triglycerides are the main constituents of body fat in humans and other animals, as well as vegetable fat. They are also present in the blood to enable the bidirectional transference of adipose fat and blood glucose from the liver, and are a major component of human skin oils. (Wikipedia) De novo biosynthesis of triglycerides is also known as the phosphatidic acid pathway, and it is mainly associated with the liver and adipose tissue. All membrane-localized enzymes are coloured dark green in the image. First, dihydroxyacetone phosphate (or glycerone phosphate) from glycolysis is used by the cytosolic enzyme glycerol-3-phosphate dehydrogenase [NAD(+)] to synthesize sn-glycerol 3-phosphate. Second, the mitochondrial outer membrane enzyme glycerol-3-phosphate acyltransferase esterifies an acyl-group to the sn-1 position of sn-glycerol 3-phosphate to form 1-acyl-sn-glycerol 3-phosphate (lysophosphatidic acid or LPA). The next three steps are localized to the endoplasmic reticulum membrane. The enzyme 1-acyl-sn-glycerol-3-phosphate acyltransferase converts LPA into phosphatidic acid (1,2-diacyl-sn-glycerol 3-phosphate) by esterifying an acyl-group to the sn-2 position of the glycerol backbone. Next, magnesium-dependent phosphatidate phosphatase catalyzes the conversion of phosphatidic acid into diacylglycerol. Last, the enzyme diacylglycerol O-acyltransferase synthesizes triacylglycerol from diacylglycerol and a fatty acyl-CoA.

Proteins:
Glycerol-3-phosphate acyltransferase 1, mitochondrial (GPAM, Q9HCL2); Glycerol-3-phosphate dehydrogenase [NAD(+)], cytoplasmic (GPD1, P21695); 1-acyl-sn-glycerol-3-phosphate acyltransferase alpha (AGPAT1, Q99943); Diacylglycerol O-acyltransferase 1 (DGAT1, O75907); Phosphatidate phosphatase LPIN1 (LPIN1, Q14693)

Metabolites:
Coenzyme A; DG(20:3(5Z,8Z,11Z)/18:1(9Z)/0:0); Dihydroxyacetone phosphate; Eicosadienoyl-CoA; Glycerol 3-phosphate; Hydrogen Ion; LPA(20:3(5Z,8Z,11Z)/0:0); Meadoyl-CoA; NAD; NADH; Oleoyl-CoA; PA(20:3(5Z,8Z,11Z)/18:1(9Z)); Phosphate; TG(20:3(5Z,8Z,11Z)/18:1(9Z)/20:2(11Z,14Z)); Water

Steps:
1. NADH + Dihydroxyacetone phosphate + Hydrogen Ion => NAD + Glycerol 3-phosphate; catalysed by Glycerol-3-phosphate dehydrogenase [NAD(+)], cytoplasmic (GPD1)
2. Meadoyl-CoA + Glycerol 3-phosphate => Coenzyme A + LPA(20:3(5Z,8Z,11Z)/0:0); catalysed by Glycerol-3-phosphate acyltransferase 1, mitochondrial (GPAM)
3. Oleoyl-CoA + LPA(20:3(5Z,8Z,11Z)/0:0) => Coenzyme A + PA(20:3(5Z,8Z,11Z)/18:1(9Z)); catalysed by 1-acyl-sn-glycerol-3-phosphate acyltransferase alpha (AGPAT1)
4. Water + PA(20:3(5Z,8Z,11Z)/18:1(9Z)) => DG(20:3(5Z,8Z,11Z)/18:1(9Z)/0:0) + Phosphate; catalysed by Phosphatidate phosphatase LPIN1 (LPIN1)
5. Eicosadienoyl-CoA + DG(20:3(5Z,8Z,11Z)/18:1(9Z)/0:0) => Coenzyme A + TG(20:3(5Z,8Z,11Z)/18:1(9Z)/20:2(11Z,14Z)); catalysed by Diacylglycerol O-acyltransferase 1 (DGAT1)

Linked pathways:
Glycolysis via Dihydroxyacetone phosphate

References:
PMID 18238778, PMID 21873652, PMID 16214399, PMID 8944226, PMID 24549054, PMID 7772607, PMID 14702039, PMID 17974005

Pathway: De Novo Triacylglycerol Biosynthesis TG(20:3(5Z,8Z,11Z)/18:1(9Z)/20:2(11Z,14Z)) (SMP0034870, PW035772)